Metabolite Repair in an organism or community that the file does not name
Subsystem of GCF_964242285.1 (pascalaldo/bigg_models_data), a genome-scale metabolic model of an organism or community that the file does not name. It holds 6 reactions and 1 gene.
The model file names no subsystems; reactions are grouped by the subsystem or pathway that their identifiers have in BiGG, VMH, KEGG or MetaCyc, so a group may be only a fragment of its pathway.

1. NADH hydratase
   H2O + NADH => (R)-NADHX  (cytosol)
   Genes: none (spontaneous)

2. NADHX epimerase
   Adenosine 5'-(3-{5-[(2S)-5-carbamoyl-2-hydroxy-3,4-dihydropyridin-1-yl]-5-deoxy-?-D-ribofuranosyl} dihydrogen diphosphate) <=> (R)-NADHX  (cytosol)
   Genes: CLOINNGCF_964242285_04345

3. NADHX dehydratase
   ADP + Adenosine 5'-(3-{5-[(2S)-5-carbamoyl-2-hydroxy-3,4-dihydropyridin-1-yl]-5-deoxy-?-D-ribofuranosyl} dihydrogen diphosphate) => AMP + H+ + NADH + Phosphate  (cytosol)
   Genes: CLOINNGCF_964242285_04345

4. NADPH hydratase
   H2O + NADPH => (R)-NADPHX  (cytosol)
   Genes: none (spontaneous)

5. NADPHX epimerase
   (R)-NADPHX <=> (S)-NADPHX  (cytosol)
   Genes: CLOINNGCF_964242285_04345

6. NADPHX dehydratase
   ADP + (S)-NADPHX => AMP + H+ + NADPH + Phosphate  (cytosol)
   Genes: CLOINNGCF_964242285_04345